One subsystem of NP_bin_49_pep (JianfengLiu1/Biohydrogen_GEMs_iMeta), a genome-scale metabolic model of an organism or community that the file does not name: 10 reactions and 5 genes.
The model file names no subsystems; reactions are grouped by the subsystem or pathway that their identifiers have in BiGG, VMH, KEGG or MetaCyc, so a group may be only a fragment of its pathway.

- N2-Acetyl-L-ornithine + H2O → Acetate + Ornithine in the cytosol. Acetylornithine deacetylase (EC 3.5.1.14, 3.5.1.16), encoded by NP_bin_49_GM000592.
- 2-Oxoglutarate + Ornithine ⇌ L-Glutamate 5-semialdehyde + L-Glutamate in the cytosol. Ornithine transaminase (EC 2.6.1.13), encoded by NP_bin_49_GM000386.
- L-Glutamate 5-semialdehyde → 1-Pyrroline-5-carboxylate + H2O + H+ in the cytosol. L-glutamate 5-semialdehyde dehydratase (spontaneous), spontaneous (no gene).
- 1-Pyrroline-5-carboxylate + 2 H2O + NAD+ → L-Glutamate + H+ + NADH in the cytosol. 1-pyrroline-5-carboxylate dehydrogenase (EC 1.2.1.88, 1.5.1.12), encoded by NP_bin_49_GM000359.
- N2-Acetyl-L-ornithine + 2-Oxoglutarate ⇌ N-Acetyl-L-glutamate 5-semialdehyde + L-Glutamate in the cytosol. Acetylornithine transaminase (EC 2.6.1.11), encoded by NP_bin_49_GM000386.
- N-Acetyl-L-glutamate 5-semialdehyde + H2O → Acetate + L-Glutamate 5-semialdehyde in the cytosol. N-acetylornithine deacetylase, no gene assigned.
- H2O + L-Prolinylglycine → Glycine + L-Proline in the cytosol. Aminopeptidase (pro-gly), encoded by NP_bin_49_GM001122.
- L-Arginine + H+ → Agmatine + CO2 in the cytosol. Arginine decarboxylase (EC 4.1.1.19), no gene assigned.
- Agmatine + H2O → Putrescine + Urea in the cytosol. Agmatinase (EC 3.5.3.11), encoded by NP_bin_49_GM001321.
- 2-Oxoglutarate + Putrescine → 4-Aminobutanal + L-Glutamate in the cytosol. Putrescine Transaminase (EC 2.6.1.29, 2.6.1.82), encoded by NP_bin_49_GM000386.

Subsystem: Arginine and proline metabolism